# Tyrosine metabolism - Altererythrobacter sp. N1
KEGG pathway altn00350
Organism: Altererythrobacter sp. N1 (Prokaryotes > Bacteria > Alphaproteobacteria > Altererythrobacter)
The steps and any description are KEGG's general ones. This genome's genes are matched to them by orthology.
Only part of this genome's gene assignments is listed here.
Class: Metabolism > Amino acid metabolism

Reactions:
  L-Tyrosine <=> 3-(4-Hydroxyphenyl)pyruvate. L-Tyrosine + 2-Oxoglutarate <=> 3-(4-Hydroxyphenyl)pyruvate + L-Glutamate (R00734, EC 2.6.1.57). Catalysed by aromatic-amino-acid transaminase: LBX01_00855.
  4-Maleylacetoacetate <=> 4-Fumarylacetoacetate (R03181, EC 5.2.1.2). Catalysed by maleylacetoacetate isomerase: maiA (LBX01_07445).
  Succinate semialdehyde => Succinate. Succinate semialdehyde + NAD+ + H2O <=> Succinate + NADH + H+ (R00713, EC 1.2.1.16). Catalysed by succinate-semialdehyde dehydrogenase / glutarate-semialdehyde dehydrogenase: LBX01_01230.
  Succinate semialdehyde => Succinate. Succinate semialdehyde + NADP+ + H2O <=> Succinate + NADPH + H+ (R00714, EC 1.2.1.16, 1.2.1.79). Catalysed by succinate-semialdehyde dehydrogenase / glutarate-semialdehyde dehydrogenase: LBX01_01230.
  3,4-Dihydroxyphenylethyleneglycol <=> 3,4-Dihydroxymandelaldehyde. 3,4-Dihydroxyphenylethyleneglycol + NAD+ <=> 3,4-Dihydroxymandelaldehyde + NADH + H+ (R04880, EC 1.1.1.1). Catalysed by alcohol dehydrogenase, propanol-preferring: adhP (LBX01_07030).
